Threonine and Lysine Metabolism in an organism or community that the file does not name
Subsystem of 154 (SBRG/bigg_models), a genome-scale metabolic model of an organism or community that the file does not name. It holds 19 reactions and 19 genes.

reaction | equation | compartment | EC | gene rule | PMID
Aspartate kinase | ATP + L-Aspartate <=> ADP + 4-Phospho-L-aspartate | cytosol | 2.7.2.4 | G2583_0002 or G2583_4752 or G2583_4849 | -
Aspartate-semialdehyde dehydrogenase | Phosphate + L-Aspartate 4-semialdehyde + NADP+ <=> 4-Phospho-L-aspartate + H+ + NADPH | cytosol | 1.2.1.11 | G2583_4134 | -
L-allo-threonine dehydrogenase | L-Allo-threonine + NADP+ <=> L-2-Amino-3-oxobutanoate + H+ + NADPH | cytosol | 1.1.1.381 | G2583_1906 | -
L-2-amino-3-oxobutanoate decarboxylation (spontaneous) | L-2-Amino-3-oxobutanoate + H+ => CO2 + Aminoacetone | cytosol | 1.1.1.381 | none (spontaneous) | -
Aminopropanol dehydrogenase reversible | H+ + Aminoacetone + NADH <=> 1-Aminopropan-2-ol + NAD+ | cytosol | 1.1.1.75, 2.3.1.37 | G2583_4757 | -
Homoserine dehydrogenase (NADPH) | L-Homoserine + NADP+ <=> H+ + L-Aspartate 4-semialdehyde + NADPH | cytosol | 1.1.1.3 | G2583_4752 or G2583_0002 | -
Dihydrodipicolinate synthase | Pyruvate + L-Aspartate 4-semialdehyde => 2 H2O + 2,3-Dihydrodipicolinate + H+ | cytosol | - | G2583_3001 | -
Dihydrodipicolinate reductase (NADPH) | 2,3-Dihydrodipicolinate + H+ + NADPH => 2,3,4,5-Tetrahydrodipicolinate + NADP+ | cytosol | 1.3.1.26 | G2583_0032 | -
Tetrahydrodipicolinate succinylase | H2O + 2,3,4,5-Tetrahydrodipicolinate + Succinyl-CoA => N-Succinyl-2-L-amino-6-oxoheptanedioate + CoA | cytosol | 2.3.1.117 | G2583_0168 | -
Succinyldiaminopimelate transaminase | N-Succinyl-LL-2,6-diaminoheptanedioate + 2-Oxoglutarate <=> L-Glutamate + N-Succinyl-2-L-amino-6-oxoheptanedioate | cytosol | 2.6.1.17 | G2583_4065 | -
Homoserine kinase | ATP + L-Homoserine => ADP + O-Phospho-L-homoserine + H+ | cytosol | 2.7.1.39 | G2583_0003 | -
Threonine synthase | H2O + O-Phospho-L-homoserine => L-Threonine + Phosphate | cytosol | 4.2.3.1 | G2583_0004 | -
THRAi | L-Threonine => Glycine + Acetaldehyde | cytosol | - | G2583_3081 or G2583_1107 | -
Phospho-L-threonine phosphatase (periplasmic) | H2O + L-Threonine O-3-phosphate => Phosphate + L-Threonine | periplasm | 3.1.3 | G2583_4880 | -
Succinyl-diaminopimelate desuccinylase | N-Succinyl-LL-2,6-diaminoheptanedioate + H2O => LL-2,6-Diaminoheptanedioate + Succinate | cytosol | 3.5.1.18 | G2583_2994 | -
Diaminopimelate epimerase | LL-2,6-Diaminoheptanedioate <=> meso-2,6-Diaminoheptanedioate | cytosol | 5.1.1.7 | G2583_4606 | -
Diaminopimelate decarboxylase | meso-2,6-Diaminoheptanedioate + H+ => L-Lysine + CO2 | cytosol | 4.1.1.20 | G2583_3495 | -
Lysine decarboxylase | H+ + L-Lysine => 1,5-Diaminopentane + CO2 | cytosol | 4.1.1.18 | G2583_0189 | -
THRA2i | L-Allo-threonine => Glycine + Acetaldehyde | cytosol | - | G2583_3081 or G2583_1107 | -